One subsystem of 892_or_mb1_mdr_rdr_dp_mb2_lib_bz_fix (JorgeAEP/JorgeEspejel_MasterThesis), a genome-scale metabolic model of an organism or community that the file does not name: 12 reactions and 19 genes.
The model file names no subsystems; reactions are grouped by the subsystem or pathway that their identifiers have in BiGG, VMH, KEGG or MetaCyc, so a group may be only a fragment of its pathway.

- L-Arginine [extracellular space] + ATP [cytosol] + H2O [cytosol] → ADP [cytosol] + L-Arginine [cytosol] + H+ [cytosol] + Phosphate [cytosol]. L-arginine transport via ABC system (EC 3.6.3.21), encoded by OIDAAP_03268 or OIDAAP_03841 or OIDAAP_04083 or (OIDAAP_02845 and OIDAAP_03841) or (OIDAAP_04224 and OIDAAP_05952). Rhea 29879, 29880; MetaNetX MNXR95952.
- L-Asparagine [extracellular space] + ATP [cytosol] + H2O [cytosol] → ADP [cytosol] + L-Asparagine [cytosol] + H+ [cytosol] + Phosphate [cytosol]. L-asparagine transport via ABC system, encoded by OIDAAP_03268 or OIDAAP_03841 or OIDAAP_04083. MetaNetX MNXR96065.
- ATP [cytosol] + Glycine [extracellular space] + H2O [cytosol] → ADP [cytosol] + Glycine [cytosol] + H+ [cytosol] + Phosphate [cytosol]. Glycine transport via ABC system, encoded by OIDAAP_03268 or OIDAAP_03841 or OIDAAP_04083. MetaNetX MNXR100367.
- ATP [cytosol] + H2O [cytosol] + L-Lysine [extracellular space] → ADP [cytosol] + H+ [cytosol] + L-Lysine [cytosol] + Phosphate [cytosol]. L-lysine transport via ABC system (EC 3.6.3.21), encoded by OIDAAP_03268 or OIDAAP_03841 or OIDAAP_04083 or OIDAAP_06112. Rhea 29887, 29888; MetaNetX MNXR101265.
- ATP [cytosol] + H2O [cytosol] + Sodium [extracellular space] → ADP [cytosol] + H+ [cytosol] + Sodium [cytosol] + Phosphate [cytosol]. NAabc, encoded by OIDAAP_02575.
- ATP [cytosol] + H2O [cytosol] + Nitrate [extracellular space] → ADP [cytosol] + H+ [cytosol] + Nitrate [cytosol] + Phosphate [cytosol]. NO3abc, encoded by OIDAAP_02198 or OIDAAP_04579 or (OIDAAP_06071 and OIDAAP_06072).
- ATP [cytosol] + H2O [cytosol] + L-Phenylalanine [extracellular space] → ADP [cytosol] + H+ [cytosol] + L-Phenylalanine [cytosol] + Phosphate [cytosol]. PHEabc, encoded by OIDAAP_03268 or OIDAAP_03841 or OIDAAP_04083.
- ATP [cytosol] + H2O [cytosol] + Raffinose [extracellular space] → ADP [cytosol] + H+ [cytosol] + Phosphate [cytosol] + Raffinose [cytosol]. Raffinose transport via ABC system (import), encoded by OIDAAP_02813 and OIDAAP_03930. MetaNetX MNXR103417.
- ATP [cytosol] + H2O [cytosol] + L-Serine [extracellular space] → ADP [cytosol] + H+ [cytosol] + Phosphate [cytosol] + L-Serine [cytosol]. L-serine transport via ABC system, encoded by OIDAAP_03268 or OIDAAP_03841 or OIDAAP_04083. MetaNetX MNXR104351.
- ATP [cytosol] + H2O [cytosol] + L-Threonine [extracellular space] → ADP [cytosol] + H+ [cytosol] + Phosphate [cytosol] + L-Threonine [cytosol]. L-threonine transport via ABC system, encoded by OIDAAP_03268 or OIDAAP_03841 or OIDAAP_04083 or (OIDAAP_03817 and OIDAAP_04393 and OIDAAP_05497 and OIDAAP_05567 and OIDAAP_05622). MetaNetX MNXR104849.
- ATP [cytosol] + H2O [cytosol] + L-Tryptophan [extracellular space] → ADP [cytosol] + H+ [cytosol] + Phosphate [cytosol] + L-Tryptophan [cytosol]. TRPabc, encoded by OIDAAP_03268 or OIDAAP_03841 or OIDAAP_04083.
- ATP [cytosol] + H2O [cytosol] + L-Tyrosine [extracellular space] → ADP [cytosol] + H+ [cytosol] + Phosphate [cytosol] + L-Tyrosine [cytosol]. TYRabc, encoded by OIDAAP_03268 or OIDAAP_03841 or OIDAAP_04083.

Subsystem: ATP-driven transport